One subsystem of KBase model GCF_001008165.2, a genome-scale metabolic model of Croceibacterium atlanticum: 4 reactions and 4 genes.
The model file names no subsystems; reactions are grouped by the subsystem or pathway that their identifiers have in BiGG, VMH, KEGG or MetaCyc, so a group may be only a fragment of its pathway.

- NADP + (S)-3-Hydroxybutyryl-CoA <-> NADPH + H+ + Acetoacetyl-CoA in the cytosol. (S)-3-Hydroxybutanoyl-CoA:NADP+ oxidoreductase (EC 1.1.1.157), encoded by WYH_RS12155.
- O2 + Catechol -> 2 H+ + cis,cis-Muconate in the cytosol. Catechol:oxygen 1,2-oxidoreductase(decyclizing) (EC 1.13.11.1), encoded by WYH_RS09250.
- H+ + 4-Carboxymuconolactone -> CO2 + 3-oxoadipate-enol-lactone in the cytosol. 4-Carboxymuconolactone carboxy-lyase (EC 4.1.1.44), encoded by WYH_RS10630.
- H2O + 3-oxoadipate-enol-lactone -> H+ + 3-Oxoadipate in the cytosol. 4-Carboxymethylbut-3-en-4-olide enol-lactonohydrolase (EC 3.1.1.24), encoded by WYH_RS14065.

Subsystem: Benzoate degradation